Pathway: O-Antigen nucleotide sugar biosynthesis - Paenibacillus sp. URB8-2
KEGG pathway paub00541
Organism: Paenibacillus sp. URB8-2 (Prokaryotes > Bacteria > Bacilli > Paenibacillus)
Derived from the reference map by orthology, which does not show that the pathway is active here.
Only part of this genome's gene assignments is listed here.
Class: Metabolism > Glycan biosynthesis and metabolism

## dTDP-L-Rha biosynthesis, Glc-1P => dTDP-L-Rha (module M00793, complete in this genome)
1. D-Glucose 1-phosphate => dTDP-glucose. dTTP + D-Glucose 1-phosphate <=> Diphosphate + dTDP-glucose (R02328, EC 2.7.7.24). Catalysed by glucose-1-phosphate thymidylyltransferase: PUR_40770, rfbA_1 (PUR_41120), rfbA_2 (PUR_46990).
2. dTDP-glucose => dTDP-4-oxo-6-deoxy-D-glucose. dTDP-glucose <=> dTDP-4-oxo-6-deoxy-D-glucose + H2O (R06513, EC 4.2.1.46). Catalysed by dTDP-glucose 4,6-dehydratase: PUR_46840.
3. dTDP-4-oxo-6-deoxy-D-glucose => dTDP-4-dehydro-beta-L-rhamnose. Reaction R06514.
4. dTDP-4-dehydro-beta-L-rhamnose => dTDP-L-rhamnose. dTDP-L-rhamnose + NADP+ <=> dTDP-4-dehydro-beta-L-rhamnose + NADPH + H+ (R02777, EC 1.1.1.133). Catalysed by dTDP-4-dehydrorhamnose reductase: PUR_40660, rbfD (PUR_46830).

## GDP-L-Fuc biosynthesis, GDP-Man => GDP-L-Fuc (module M01016, complete in this genome)
1. GDP-mannose => GDP-4-dehydro-6-deoxy-D-mannose. GDP-mannose <=> GDP-4-dehydro-6-deoxy-D-mannose + H2O (R00888, EC 4.2.1.47). Catalysed by GDPmannose 4,6-dehydratase: gmd (PUR_40540).
2. GDP-4-dehydro-6-deoxy-D-mannose => GDP-L-fucose. GDP-L-fucose + NADP+ <=> GDP-4-dehydro-6-deoxy-D-mannose + NADPH + H+ (R05692, EC 1.1.1.271). Catalysed by GDP-L-fucose synthase: fcl (PUR_40550).

## CDP-Abe biosynthesis, Glc-1P => CDP-Abe (module M01030, partly present)
1. D-Glucose 1-phosphate <=> CDP-glucose. CTP + D-Glucose 1-phosphate <=> Diphosphate + CDP-glucose (R00956, EC 2.7.7.33). Catalysed by glucose-1-phosphate cytidylyltransferase: PUR_40810.
2. CDP-glucose => CDP-4-dehydro-6-deoxy-D-glucose. CDP-glucose <=> CDP-4-dehydro-6-deoxy-D-glucose + H2O (R02426, EC 4.2.1.45). Catalysed by CDP-glucose 4,6-dehydratase: rfbG (PUR_40800).
3. CDP-4-dehydro-6-deoxy-D-glucose => CDP-4-dehydro-3,6-dideoxy-D-glucose. Reaction R03391 or R03392.
4. CDP-4-dehydro-3,6-dideoxy-D-glucose => CDP-abequose. Reaction R08711.

## Further reactions
UDP-N-acetyl-alpha-D-glucosamine => UDP-2-acetamido-4-dehydro-2,6-dideoxyglucose. UDP-N-acetyl-alpha-D-glucosamine <=> UDP-2-acetamido-4-dehydro-2,6-dideoxyglucose + H2O (R10266, EC 4.2.1.135). Catalysed by UDP-N-acetylglucosamine 4,6-dehydratase: PUR_08430.
UDP-glucose => UDP-glucuronate. UDP-glucose + H2O + 2 NAD+ <=> UDP-glucuronate + 2 NADH + 2 H+ (R00286, EC 1.1.1.22). Catalysed by UDPglucose 6-dehydrogenase: tuaD (PUR_10300).
UDP-N-acetyl-alpha-D-glucosamine <=> UDP-N-acetyl-D-mannosamine (R00420, EC 5.1.3.14). Catalysed by UDP-N-acetylglucosamine 2-epimerase (non-hydrolysing): PUR_40680.
D-Mannose 1-phosphate <=> GDP-mannose. GTP + D-Mannose 1-phosphate <=> Diphosphate + GDP-mannose (R00885, EC 2.7.7.13). Catalysed by mannose-1-phosphate guanylyltransferase: PUR_10310, manC (PUR_40560).
D-Glucose 1-phosphate <=> UDP-glucose. UTP + D-Glucose 1-phosphate <=> Diphosphate + UDP-glucose (R00289, EC 2.7.7.9). Catalysed by UTP--glucose-1-phosphate uridylyltransferase: PUR_10200, gtaB (PUR_46960).
N-Acetyl-alpha-D-glucosamine 1-phosphate => UDP-N-acetyl-alpha-D-glucosamine. UTP + N-Acetyl-alpha-D-glucosamine 1-phosphate <=> Diphosphate + UDP-N-acetyl-alpha-D-glucosamine (R00416, EC 2.7.7.23). Catalysed by bifunctional UDP-N-acetylglucosamine pyrophosphorylase / glucosamine-1-phosphate N-acetyltransferase: glmU (PUR_00350).

## Modules complete in this genome
dTDP-L-Rha biosynthesis, Glc-1P => dTDP-L-Rha (M00793)
GDP-L-Fuc biosynthesis, GDP-Man => GDP-L-Fuc (M01016)
